KBase model GCF_000007125.1: Glycine, serine and threonine metabolism
Organism: Brucella melitensis bv. 1 str. 16M
25 reactions and 34 genes.
The model file names no subsystems; reactions are grouped by the subsystem or pathway that their identifiers have in BiGG, VMH, KEGG or MetaCyc, so a group may be only a fragment of its pathway.

1. ATP:L-aspartate 4-phosphotransferase (rxn00337_c0), EC 2.7.2.4
   ATP + L-Aspartate <-> ADP + 4-Phospho-L-aspartate  (cytosol)
   Genes: BME_RS00900
   KEGG R00480

2. L-Aspartate-4-semialdehyde:NADP+ oxidoreductase (phosphorylating) (rxn01643_c0), EC 1.2.1.11
   NADPH + H+ + 4-Phospho-L-aspartate -> NADP + Phosphate + L-Aspartate4-semialdehyde  (cytosol)
   Genes: BME_RS12190
   KEGG R02291

3. L-Homoserine:NAD+ oxidoreductase (rxn01301_c0), EC 1.1.1.3
   NAD + L-Homoserine <-> NADH + H+ + L-Aspartate4-semialdehyde  (cytosol)
   Genes: BME_RS11785 and BME_RS03605
   KEGG R01773

4. L-Homoserine:NADP+ oxidoreductase (rxn01302_c0), EC 1.1.1.3
   NADP + L-Homoserine <-> NADPH + H+ + L-Aspartate4-semialdehyde  (cytosol)
   Genes: BME_RS11785 and BME_RS03605
   KEGG R01775

5. ATP:(R)-glycerate 3-phosphotransferase (rxn01102_c0), EC 2.7.1.31
   ATP + Glycerate <-> ADP + H+ + 3-Phosphoglycerate  (cytosol)
   Genes: BME_RS07825
   KEGG R01514

6. 3-Phospho-D-glycerate:NAD+ 2-oxidoreductase (rxn01101_c0), EC 1.1.1.95
   NAD + 3-Phosphoglycerate <-> NADH + H+ + 3-Phosphonooxypyruvate  (cytosol)
   Genes: BME_RS09595 and serA and BME_RS11735 and serA
   KEGG R01513

7. 3-Phosphoserine:2-oxoglutarate aminotransferase (rxn02914_c0), EC 2.6.1.52
   2-Oxoglutarate + phosphoserine <-> L-Glutamate + 3-Phosphonooxypyruvate  (cytosol)
   Genes: BME_RS01690
   KEGG R04173

8. Sarcosine:oxygen oxidoreductase (demethylating) (rxn00433_c0), EC 1.5.3.1
   H2O + O2 + Sarcosine -> H2O2 + Glycine + Formaldehyde  (cytosol)
   Genes: BME_RS08555 and BME_RS03385 and BME_RS13045 and BME_RS08545
   KEGG R00610

9. glycine:oxygen oxidoreductase (deaminating) (rxn00269_c0), EC 1.4.3.19, 1.4.3.2, 1.4.3.3
   H2O + O2 + Glycine -> NH3 + H2O2 + Glyoxalate  (cytosol)
   Genes: thiO
   KEGG R00366

10. glycine:lipoylprotein oxidoreductase (decarboxylating and acceptor-aminomethylating) (rxn06377_c0), EC 1.4.4.2
   Glycine + H+ + Lipoylprotein -> CO2 + S-Aminomethyldihydrolipoylprotein  (cytosol)
   Genes: gcvP
   KEGG R03425

11. S-aminomethyldihydrolipoylprotein:(6S)-tetrahydrofolate aminomethyltransferase (ammonia-forming) (rxn06600_c0), EC 2.1.2.10
   Tetrahydrofolate + S-Aminomethyldihydrolipoylprotein -> NH3 + 5-10-Methylenetetrahydrofolate + Dihydrolipolprotein  (cytosol)
   Genes: gcvT and gcvH
   KEGG R04125

12. dihydrolipoylprotein:NAD+ oxidoreductase (rxn06493_c0), EC 1.8.1.4
   NAD + Dihydrolipolprotein <-> NADH + H+ + Lipoylprotein  (cytosol)
   Genes: (gcvH and gcvP) or gcvH
   KEGG R03815

13. Succinyl-CoA:glycine C-succinyl-transferase(decarboxylating) (rxn00599_c0), EC 2.3.1.37
   Glycine + H+ + Succinyl-CoA -> CoA + CO2 + 5-Aminolevulinate  (cytosol)
   Genes: hemA
   KEGG R00830

14. L-threonine acetaldehyde-lyase (glycine-forming) (rxn00541_c0), EC 4.1.2.5
   L-Threonine <-> Glycine + Acetaldehyde  (cytosol)
   Genes: BME_RS10395
   KEGG R00751

15. D-Glycerate:NADP+ 2-oxidoreductase (rxn01013_c0), EC 1.1.1.79, 1.1.1.81
   NADP + Glycerate <-> NADPH + H+ + Hydroxypyruvate  (cytosol)
   Genes: BME_RS09665
   KEGG R01392

16. D-Glycerate:NAD+ 2-oxidoreductase (rxn01011_c0), EC 1.1.1.26, 1.1.1.29, 1.1.1.81
   NAD + Glycerate <-> NADH + H+ + Hydroxypyruvate  (cytosol)
   Genes: BME_RS09665
   KEGG R01388

17. ATP:L-homoserine O-phosphotransferase (rxn01300_c0), EC 2.7.1.39
   ATP + L-Homoserine <-> ADP + H+ + O-Phospho-L-homoserine  (cytosol)
   Genes: BME_RS07295 and BME_RS10825
   KEGG R01771

18. O-phospho-L-homoserine phosphate-lyase (adding water;L-threonine-forming) (rxn01069_c0), EC 4.2.3.1, 4.2.99.2
   H2O + O-Phospho-L-homoserine -> Phosphate + L-Threonine  (cytosol)
   Genes: thrC
   KEGG R01466

19. L-threonine ammonia-lyase (2-oxobutanoate-forming) (rxn00737_c0), EC 4.3.1.19
   L-Threonine -> NH3 + 2-Oxobutyrate  (cytosol)
   Genes: ilvA
   KEGG R00996

20. O-phospho-L-serine phosphohydrolase (rxn00420_c0), EC 3.1.3.3
   H2O + phosphoserine -> Phosphate + L-Serine  (cytosol)
   Genes: serB
   KEGG R00582

21. L-serine ammonia-lyase (rxn00165_c0), EC 4.2.1.13, 4.3.1.17, 4.3.1.19
   L-Serine -> NH3 + Pyruvate  (cytosol)
   Genes: BME_RS04050
   KEGG R00220

22. L-serine hydro-lyase [adding 1-C-(indol-3-yl)glycerol 3-phosphate; L-tryptophan and glyceraldehyde-3-phosphate-forming] (rxn01964_c0), EC 4.2.1.20
   L-Serine + Indoleglycerol phosphate -> H2O + L-Tryptophan + Glyceraldehyde3-phosphate  (cytosol)
   Genes: trpA and trpB
   KEGG R02722

23. choline dehydrogenase (rxn10770_c0), EC 1.1.1.1
   NAD + Choline <-> NADH + H+ + Betaine aldehyde  (cytosol)
   Genes: BME_RS01940 and BME_RS01945 and BME_RS06950 and BME_RS11840 and BME_RS14445
   KEGG R08557

24. p-cumic alcohol:NAD+ oxidoreductase (rxn01867_c0), EC 1.2.1.8
   H2O + NAD + Betaine aldehyde -> NADH + 2 H+ + BET  (cytosol)
   Genes: betB
   KEGG R02565

25. p-Cumic alcohol:NADP+ oxidoreductase (rxn01868_c0), EC 1.2.1.8
   H2O + NADP + Betaine aldehyde -> NADPH + 2 H+ + BET  (cytosol)
   Genes: betB
   KEGG R02566